bin1 (pavan-kumar-s/community_modelling): 5-methoxy-6-methylbenzimidazolyl adenosylcobamide biosynthesis from adenosylcobinamide-GDP
Organism: an organism or community that the file does not name
6 reactions and 3 genes.

1. Nicotinate-nucleotide:dimethylbenzimidazole phospho-D-ribosyltransferase (rxn02897_c0), EC 2.4.2.21
   Nicotinate ribonucleotide + Dimethylbenzimidazole <-> H+ + Niacin + alpha-Ribazole 5'-phosphate  (cytosol)
   Genes: NODE_1_335227_336270
   KEGG R04148; MetaNetX MNXR101979

2. alpha-ribazole 5-phosphate phosphatase (rxn03150_c0), EC 3.1.3.73
   H2O + alpha-Ribazole 5'-phosphate -> Phosphate + alpha-Ribazole  (cytosol)
   Genes: NODE_3_434114_433509
   KEGG R04594; MetaNetX MNXR104116

3. Adenosylcobalamin 5'-phosphate synthase (rxn03538_c0), EC 2.7.8.26
   alpha-Ribazole + Adenosylcobinamide-GDP <-> H+ + GMP + Calomide  (cytosol)
   Genes: NODE_1_334459_335145
   KEGG R05223; MetaNetX MNXR95469

4. Nicotinate-nucleotide 5-hydroxybenzimidazole phosphoribosyltransferase (rxn10582_c0), EC 2.4.2.21
   Nicotinate ribonucleotide + 5-hydroxybenzimidazole -> H+ + Niacin + N1-(5-Phospho-alpha-D-ribosyl)-5-hydroxybenzimidazole  (cytosol)
   Genes: NODE_1_335227_336270

5. adenosylcobinamide-GDP ribazoletransferase (rxn46006_c0), EC 2.7.8.26
   Adenosylcobinamide-GDP + N1-(5-Phospho-alpha-D-ribosyl)-5-hydroxybenzimidazole -> H+ + GMP + Coalpha-[alpha-(5-hydroxybenzimidazolyl)]-Cobeta-adenosylcobamide 5'-phosphate  (cytosol)
   Genes: NODE_1_334459_335145

6. adenosylcobalamin/?-ribazole phosphatase (rxn48494_c0), EC 3.1.3.73
   H2O + Coalpha-[alpha-(5-hydroxybenzimidazolyl)]-Cobeta-adenosylcobamide 5'-phosphate -> Phosphate + Coalpha-[alpha-(5-hydroxybenzimidazolyl)]-Cobeta-adenosylcobamide  (cytosol)
   Genes: NODE_3_434114_433509

Genes: NODE_1_335227_336270, NODE_3_434114_433509, NODE_1_334459_335145